One subsystem of iTZ479_v2 (SBGlab/SBG_GEMs), a genome-scale metabolic model of Thermotoga maritima MSB8: 32 reactions and 13 genes.

- AMP + ATP ⇌ 2 ADP in the cytoplasm. adenylate kinase (EC 2.7.4.3), encoded by TM_1479.
- AMP + GTP ⇌ ADP + GDP in the cytoplasm. adentylate kinase (GTP) (EC 2.7.4.10, 2.7.4.4), encoded by TM_1689.
- AMP + H2O → Adenosine + Phosphate in the cytoplasm. 5'-nucleotidase (AMP) (EC 3.1.3.5), encoded by TM_1662 or TM_1878.
- Adenosine + Phosphate ⇌ Adenine + alpha-D-Ribose 1-phosphate in the cytoplasm. purine-nucleoside phosphorylase (Adenosine) (EC 2.4.2.1), encoded by TM_1737 or TM_1596.
- Adenine + 5-Phospho-alpha-D-ribose 1-diphosphate → AMP + Diphosphate in the cytoplasm. adenine phosphoribosyltransferase (EC 2.4.2.7, 2.4.2.8), encoded by TM_1384.
- Deoxyadenosine + Phosphate ⇌ 2-Deoxy-D-ribose 1-phosphate + Adenine in the cytoplasm. purine-nucleoside phosphorylase (Deoxyadenosine) (EC 2.4.2.1), encoded by TM_1737 or TM_1596.
- Deoxyguanosine + Phosphate ⇌ 2-Deoxy-D-ribose 1-phosphate + Guanine in the cytoplasm. purine-nucleoside phosphorylase (Deoxyguanosine) (EC 2.4.2.1, 2.4.2.4), encoded by TM_1737 or TM_1596.
- Guanine + 5-Phospho-alpha-D-ribose 1-diphosphate → GMP + Diphosphate in the cytoplasm. guanine phosphoribosyltransferase (EC 2.4.2.22, 2.4.2.7, 2.4.2.8), encoded by TM_1384.
- ATP + GMP ⇌ ADP + GDP in the cytoplasm. guanylate kinase (GMP:ATP) (EC 2.7.4.8), encoded by TM_1689.
- GMP + H2O → Guanosine + Phosphate in the cytoplasm. 5'-nucleotidase (GMP) (EC 3.1.3.5), encoded by TM_1662 or TM_1878.
- Guanosine + Phosphate ⇌ Guanine + alpha-D-Ribose 1-phosphate in the cytoplasm. purine-nucleoside phosphorylase (Guanosine) (EC 2.4.2.1, 2.4.2.15), encoded by TM_1737 or TM_1596.
- Inosine + Phosphate ⇌ Hypoxanthine + alpha-D-Ribose 1-phosphate in the cytoplasm. purine-nucleoside phosphorylase (Inosine) (EC 2.4.2.1, 2.4.2.15), encoded by TM_1737 or TM_1596.
- Hypoxanthine + 5-Phospho-alpha-D-ribose 1-diphosphate → IMP + Diphosphate in the cytoplasm. hypoxanthine phosphoribosyltransferase (Hypoxanthine) (EC 2.4.2.8), encoded by TM_0206.
- H2O + IMP + Nicotinamide adenine dinucleotide → H+ + Nicotinamide adenine dinucleotide - reduced + Xanthosine 5'-phosphate in the cytoplasm. IMP dehydrogenase (EC 1.1.1.205), encoded by TM_1347.
- ATP + L-Glutamine + H2O + Xanthosine 5'-phosphate → AMP + L-Glutamate + GMP + 2 H+ + Diphosphate in the cytoplasm. GMP synthase (EC 6.3.5.2), encoded by TM_1820.
- H2O + Xanthosine 5'-phosphate → Phosphate + Xanthosine in the cytoplasm. 5'-nucleotidase (XMP) (EC 3.1.3.5), encoded by TM_1662 or TM_1878.
- H2O + IMP → Inosine + Phosphate in the cytoplasm. 5'-nucleotidase (IMP) (EC 3.1.3.5, 3.1.3.99), encoded by TM_1662 or TM_1878.
- GTP + H2O → GMP + H+ + Diphosphate in the cytoplasm. Nucleoside triphosphate pyrophosphorylase (gtp) (EC 3.6.1.-, 3.6.1.8, 3.6.1.9), encoded by TM_0913.
- ATP + H2O → AMP + H+ + Diphosphate in the cytoplasm. Nucleoside triphosphate pyrophosphorylase (atp) (EC 3.6.1.8, 3.6.1.9), encoded by TM_0913.
- ADP + Reduced thioredoxin → dADP + H2O + Oxidized thioredoxin in the cytoplasm. ribonucleoside-diphosphate reductase (ADP) (EC 1.17.4.1), encoded by TM_0118.
- ATP + dADP ⇌ ADP + dATP in the cytoplasm. nucleoside-diphosphate kinase (ATP:dADP) (EC 2.7.4.6), no gene assigned.
- dATP + H2O → dAMP + H+ + Diphosphate in the cytoplasm. Nucleoside triphosphate pyrophosphorylase (datp) (EC 3.6.1.19, 3.6.1.9), encoded by TM_0913.
- dAMP + H2O → Deoxyadenosine + Phosphate in the cytoplasm. 5'-nucleotidase (dAMP) (EC 3.1.3.5, 3.1.3.89), encoded by TM_1662.
- GDP + Reduced thioredoxin → dGDP + H2O + Oxidized thioredoxin in the cytoplasm. ribonucleoside-diphosphate reductase (GDP) (EC 1.17.4.1), encoded by TM_0118.
- ATP + dGDP ⇌ ADP + dGTP in the cytoplasm. nucleoside-diphosphate kinase (ATP:dGDP) (EC 2.7.4.6), no gene assigned.
- dGTP + H2O → dGMP + H+ + Diphosphate in the cytoplasm. Nucleoside triphosphate pyrophosphorylase (dgtp) (EC 3.6.1.-, 3.6.1.19, 3.6.1.9), encoded by TM_0913.
- dGMP + H2O → Deoxyguanosine + Phosphate in the cytoplasm. 5'-nucleotidase (dGMP) (EC 3.1.3.5, 3.1.3.89), encoded by TM_1662.
- CDP + Reduced thioredoxin → dCDP + H2O + Oxidized thioredoxin in the cytoplasm. ribonucleoside-diphosphate reductase (CDP) (EC 1.17.4.1), encoded by TM_0118.
- Reduced thioredoxin + UDP → dUDP + H2O + Oxidized thioredoxin in the cytoplasm. ribonucleoside-diphosphate reductase (UDP) (EC 1.17.4.1), encoded by TM_0118.
- ATP + Reduced thioredoxin → dATP + H2O + Oxidized thioredoxin in the cytoplasm. ribonucleoside-triphosphate reductase (ATP) (EC 1.17.4.2), encoded by TM_0385.
- GTP + Reduced thioredoxin → dGTP + H2O + Oxidized thioredoxin in the cytoplasm. ribonucleoside-triphosphate reductase (GTP) (EC 1.17.4.2), encoded by TM_0385.
- 5-Phospho-alpha-D-ribose 1-diphosphate + Xanthine → Diphosphate + Xanthosine 5'-phosphate in the cytoplasm. xanthine phosphoribosyltransferase (EC 2.4.2.22, 2.4.2.8), encoded by TM_0206.

Subsystem: Purine Metabolism